Pantothenate and CoA biosynthesis in Microcystis aeruginosa PCC 9806
Subsystem of Microcystis_aeruginosa_PCC_9806_net_KBase_model (jackmeersman/ComputationalBiologyResearch), a genome-scale metabolic model of Microcystis aeruginosa PCC 9806. It holds 11 reactions and 9 genes.
The model file names no subsystems; reactions are grouped by the subsystem or pathway that their identifiers have in BiGG, VMH, KEGG or MetaCyc, so a group may be only a fragment of its pathway.

1. ATP:pantothenate 4'-phosphotransferase (rxn12510_c0), EC 2.7.1.33
   ATP + PAN ⇌ ADP + H+ + 4-phosphopantothenate  (cytosol_0)
   Genes: kb|g.24953.CDS.1896

2. 4 Phosphopantothenate L cysteine ligase (rxn09177_c0), EC 6.3.2.5
   CTP + L-Cysteine + 4-phosphopantothenate → PPi + CMP + 2 H+ + (R)-4'-Phosphopantothenoyl-L-cysteine  (cytosol_0)
   Genes: kb|g.24953.CDS.153

3. N-[(R)-4'-Phosphopantothenoyl]-L-cysteine carboxy-lyase (rxn02341_c0), EC 4.1.1.36
   H+ + (R)-4'-Phosphopantothenoyl-L-cysteine → CO2 + Phosphopantetheine  (cytosol_0)
   Genes: (kb|g.24953.CDS.153) and (kb|g.24953.CDS.153)

4. ATP:pantetheine-4'-phosphate adenylyltransferase (rxn02175_c0), EC 2.7.7.3
   ATP + Phosphopantetheine ⇌ PPi + Dephospho-CoA  (cytosol_0)
   Genes: ((kb|g.24953.CDS.1345)) or ((kb|g.24953.CDS.2503))

5. ATP:dephospho-CoA 3'-phosphotransferase (rxn00100_c0), EC 2.7.1.24
   ATP + Dephospho-CoA → ADP + CoA + H+  (cytosol_0)
   Genes: kb|g.24953.CDS.2776

6. 4 Phosphopantothenate L cysteine ligase (rxn12512_c0), EC 6.3.2.5, 6.3.2.51
   ATP + L-Cysteine + 4-phosphopantothenate → PPi + AMP + 2 H+ + (R)-4'-Phosphopantothenoyl-L-cysteine  (cytosol_0)
   Genes: kb|g.24953.CDS.153

7. Pantoate NADP 2 oxidoreductase (rxn01790_c0), EC 1.1.1.169
   NADP + Pantoate ⇌ NADPH + H+ + 2-Dehydropantoate  (cytosol_0)
   Genes: kb|g.24953.CDS.845

8. 5 10 Methylenetetrahydrofolate 3 methyl 2 oxobutanoate hydroxymethyltransferase (rxn00912_c0), EC 2.1.2.11
   H2O + 3-Methyl-2-oxobutanoate + 5-10-Methylenetetrahydrofolate ⇌ Tetrahydrofolate + 2-Dehydropantoate  (cytosol_0)
   Genes: ((kb|g.24953.CDS.4497)) or ((kb|g.24953.CDS.605))

9. 2,3-Dihydroxy-3-methylbutanoate:NADP+ oxidoreductase (isomerizing) (rxn02186_c0), EC 1.1.1.86
   NADPH + H+ + ALCTT ⇌ NADP + 2,3-Dihydroxy-isovalerate  (cytosol_0)
   Genes: ((kb|g.24953.CDS.845)) or ((kb|g.24953.CDS.845))

10. 2,3-Dihydroxy-3-methylbutanoate hydro-lyase (rxn00898_c0), EC 4.2.1.9
   2,3-Dihydroxy-isovalerate → H2O + 3-Methyl-2-oxobutanoate  (cytosol_0)
   Genes: kb|g.24953.CDS.1225

11. CoA:apo-[acyl-carrier-protein] pantetheinephosphotransferase (rxn06023_c0), EC 2.7.8.-, 2.7.8.7
   CoA + apo-ACP → ACP + Adenosine 3-5-bisphosphate  (cytosol_0)
   Genes: unknown gene

Genes: kb|g.24953.CDS.153, kb|g.24953.CDS.1225, kb|g.24953.CDS.2776, kb|g.24953.CDS.1345, kb|g.24953.CDS.2503, kb|g.24953.CDS.1896, kb|g.24953.CDS.845, kb|g.24953.CDS.4497, kb|g.24953.CDS.605